Gut microbiome atlas model msp_0527, a genome-scale metabolic model of [Clostridium] sp. CAG:307 (metagenomic species pangenome msp_0527): subsystems with one or two reactions
The model file names no subsystems; reactions are grouped by the subsystem or pathway that their identifiers have in BiGG, VMH, KEGG or MetaCyc, so a group may be only a fragment of its pathway.

(aminomethyl)phosphonate degradation
1. Pyrophosphate phosphohydrolase, EC 3.6.1.1
   H2O + PPi -> 2 Phosphate + 2 H+  (cytosol)

pyruvate fermentation to acetate and lactate I
1. pyruvate:NAD+ 2-oxidoreductase (CoA-acetylating), EC 1.2.4.1, 1.8.1.4, 2.3.1.12, 1.2.1.51
   NAD + CoA + Pyruvate -> NADH + CO2 + Acetyl-CoA  (cytosol)

D-Alanine metabolism
1. L-Alanine racemase, EC 5.1.1.1
   L-Alanine <-> D-Alanine  (cytosol)
2. D-AlanineD-Alanine ligase (ADP-forming), EC 6.3.2.4
   ATP + 2 D-Alanine -> ADP + Phosphate + H+ + Ala-Ala  (cytosol)

choline-O-sulfate degradation
1. Choline sulfate sulfohydrolase, EC 3.1.6.6
   H2O + Choline sulfate -> Sulfate + H+ + Choline  (cytosol)

Biotin metabolism
1. Biotin:CoA ligase (AMP-forming), EC 6.2.1.11, 6.3.4.9, 6.3.4.10, 6.3.4.11, 6.3.4.15
   PPi + Biotinyl-5-AMP -> ATP + H+ + BIOT  (cytosol)
2. Biotinyl-5'-AMP:apo-[carboxylase] ligase (AMP-forming), EC 6.3.4.9, 6.3.4.10, 6.3.4.11, 6.3.4.15
   Biotinyl-5-AMP + Apo-[carboxylase] -> AMP + Holo-[carboxylase]  (cytosol)

Inositol phosphate metabolism
1. myo-Inositol 1-phosphate phosphahydrolase, EC 3.1.3.25
   H2O + Inositol 1-phosphate -> Phosphate + H+ + L-Inositol  (cytosol)
2. myo-Inositol 4-phosphate phosphahydrolase, EC 3.1.3.25
   H2O + Inositol 4-phosphate -> Phosphate + H+ + L-Inositol  (cytosol)

Synthesis and degradation of ketone bodies
1. (S)-3-Hydroxy-3-methylglutaryl-CoA acetoacetate-lyase, EC 4.1.3.4
   HMG-CoA <-> Acetyl-CoA + Acetoacetate  (cytosol)

Nitrogen metabolism
1. ATP:carbamate phosphotransferase, EC 2.7.2.2
   ADP + Carbamoylphosphate -> ATP + H+ + Carbamate  (cytosol)

succinoglycan biosynthesis
1. UDP galactose:undecaprenyl-phosphate galactose phosphotransferase, EC 2.7.8.6
   UDP-galactose + Undecaprenylphosphate <-> UMP + alpha-D-Galactosyl-diphosphoundecaprenol  (cytosol)

L-idonate degradation
1. D-Gluconate:NAD+ 5-oxidoreductase, EC 1.1.1.69
   NADH + H+ + 5-Dehydrogluconate -> NAD + GLCN  (cytosol)
2. D-Gluconate:NADP+ 5-oxidoreductase, EC 1.1.1.69
   NADPH + H+ + 5-Dehydrogluconate -> NADP + GLCN  (cytosol)

sedoheptulose bisphosphate bypass
1. ATP:Sedoheptulose 7-phosphate 1-phosphotransferase, EC 2.7.1.11
   ATP + Sedoheptulose7-phosphate -> ADP + Sedoheptulose 1,7-bisphosphate  (cytosol)

Retinol metabolism
1. Retinol:NAD+ oxidoreductase, EC 1.1.1.105, 1.1.1.1
   NADH + H+ + Retinal -> NAD + Retinol  (cytosol)

L-lysine biosynthesis I
1. L-Aspartate-4-semialdehyde hydro-lyase (adding pyruvate and, EC 4.2.1.52
   Pyruvate + L-Aspartate4-semialdehyde -> 2 H2O + H+ + Dihydrodipicolinate  (cytosol)

C5-Branched dibasic acid metabolism
1. Succinyl-CoA:citramalate CoA-transferase, EC 2.8.3.7
   Succinyl-CoA + Itaconate <-> Succinate + Itaconyl-CoA  (cytosol)

Cyanoamino acid metabolism
1. amygdalin beta-glucosidase, EC 3.2.1.117
   H2O + (R)-Amygdalin -> D-Glucose + (R)-Prunasin  (cytosol)
2. (R)-Prunasin beta-D-glucohydrolase, EC 3.2.1.118
   H2O + (R)-Prunasin -> D-Glucose + Mandelonitrile  (cytosol)

glycocholate metabolism (bacteria)
1. 3alpha,7alpha,12alpha-Trihydroxy-5beta-cholanate:NAD+, EC 1.1.1.159
   NADH + H+ + 3alpha,12alpha-Dihydroxy-7-oxo-5beta-cholanate -> NAD + Cholate  (cytosol)

Lipopolysaccharide biosynthesis
1. 3-Deoxy-D-manno-octulosonate-8-phosphate 8-phosphohydrolase, EC 3.1.3.45
   H2O + 3-Deoxy-D-manno-octulosonate8-phosphate -> Phosphate + H+ + KDO  (cytosol)
2. Endotoxin Synthesis (lauroyl transferase), EC 2.3.1.-
   kdo2-lipid iva + Dodecanoyl-ACP -> Lauroyl-KDO2-lipid IV(A) + ACP  (cytosol)

superpathway of seleno-compound metabolism
1. O3-Acetyl-L-serine acetate-lyase (adding hydrogen sulfide), EC 2.5.1.47
   O-Acetyl-L-serine + Selenide <-> Acetate + H+ + Selenocysteine  (cytosol)

4-hydroxyphenylacetate degradation
1. 5-Oxopent-3-ene-1,2,5-tricarboxylate carboxy-lyase, EC 4.1.1.68
   H+ + 5-Carboxy-2-oxohept-3-enedioate -> CO2 + 2-Oxohept-3-enedioate  (cytosol)

D-Arginine and D-ornithine metabolism
1. D-threo-2,4-diaminopentanoate:NADP+ oxidoreductase(phosphorylating), EC 1.2.1.12, 1.4.1.12
   H2O + NADP + 2,4-Diaminopentanoate <-> NADPH + NH3 + H+ + 2-Amino-4-oxopentanoate  (cytosol)

lactose degradation II
1. 3-Ketolactose galactohydrolase, EC 3.2.1.23
   H2O + 3-Ketolactose -> beta-D-Glucose + 3-Keto-beta-D-galactose  (cytosol)

Phenylpropanoid biosynthesis
1. beta-D-Glucosyl-2-coumarinate glucohydrolase, EC 3.2.1.21
   H2O + beta-D-Glucosyl-2-coumarinate -> D-Glucose + 2-Coumarinate  (cytosol)
2. S-adenosyl-L-methionine:caffeoyl-CoA 3-O-methyltransferase, EC 2.1.1.104
   S-Adenosyl-L-methionine + 5-Hydroxyferuloyl-CoA <-> S-Adenosyl-homocysteine + H+ + Sinapoyl-CoA  (cytosol)

Aminobenzoate degradation
1. NADPH:p-benzoquinone oxidoreductase, EC 1.6.5.6, 1.6.5.2
   NADPH + H+ + Chinone -> NADP + Quinol  (cytosol)
2. Acylamide aminohydrolase, EC 3.5.1.4
   H2O + Benzamide -> NH3 + Benzoate  (cytosol)

Chlorocyclohexane and chlorobenzene degradation
1. Chloroacetic acid halidohydrolase, EC 3.8.1.2, 3.8.1.3
   H2O + Chloroacetic acid <-> H+ + Cl- + Glycolate  (cytosol)

Styrene degradation
1. AMID5, EC 3.5.1.4
   H2O + Acrylamide -> NH3 + Acrylate  (cytosol)

poly(ribitol phosphate) wall teichoic acid biosynthesis I (B. subtilis)
1. UDP-N-acetyl-D-mannosamine:N-acetyl-beta-D-, EC 2.4.1.187
   UDP-N-acetyl-D-mannosamine + Undecaprenyl diphospho N-acetyl-glucosamine <-> UDP + N-Acetyl-beta-D-mannosaminyl-1,4-N-acetyl-D- glucosaminyldiphosphoundecaprenol  (cytosol)

Butirosin and neomycin biosynthesis
1. FMNH2:NADP+ oxidoreductase, EC 1.5.1.29
   NADPH + FMN + H+ -> NADP + FMNH2  (cytosol)

Limonene and pinene degradation
1. Aldehyde:NAD+ oxidoreductase, EC 1.2.1.3
   H2O + NAD + Perillaldehyde -> NADH + 2 H+ + Perillic acid  (cytosol)

Biosynthesis of ansamycins
1. sedoheptulose-7-phosphate:D-glyceraldehyde-3-phosphate, EC 2.2.1.1
   ribose-5-phosphate + Aminofructose 6-phosphate -> Sedoheptulose7-phosphate + Iminoerythrose 4-phosphate  (cytosol)

Biosynthesis of vancomycin group antibiotics
1. rxn04482
   FMN + (S)-4-Hydroxymandelate -> FMNH2 + 4-Hydroxybenzoylformate  (cytosol)

Bisphenol degradation
1. aryl-ester hydrolase, EC 3.1.1.2
   Acetate + Quinol -> H2O + 4-Hydroxyphenylacetate  (cytosol)

Naphthalene degradation
1. alcohol:NAD+ oxidoreductase, EC 1.1.1.1
   NADH + H+ + 1-Naphthaldehyde -> NAD + 1-Naphthalenemethanol  (cytosol)
2. alcohol:NAD+ oxidoreductase, EC 1.1.1.1
   NADH + H+ + 2-Naphthaldehyde -> NAD + (2-Naphthyl)methanol  (cytosol)

adenosylcobalamin biosynthesis II (aerobic)
1. S-adenosyl-L-methionine:precorrin-1 C-methyltransferase, EC 2.1.1.107
   S-Adenosyl-homocysteine + H+ + Precorrin 2 -> S-Adenosyl-L-methionine + Precorrin 1  (cytosol)
2. S-adenosyl-L-methionine:uroporphyrinogen-III C-methyltransferase, EC 2.1.1.107
   S-Adenosyl-homocysteine + H+ + Precorrin 1 -> S-Adenosyl-L-methionine + UroporphyrinogenIII  (cytosol)

hydrogen oxidation II (aerobic, NAD)
1. Hydrogen:NAD+ oxidoreductase, EC 1.12.1.2
   NAD + H2 -> NADH + H+  (cytosol)

N-Glycan biosynthesis
1. GDPmannose:dolichyl-phosphate O-beta-D-mannosyltransferase, EC 2.4.1.83
   GDP-mannose + Dolichyl phosphate <-> GDP + Dolichyl phosphate D-mannose  (cytosol)

S-adenosyl-L-methionine cycle I
1. S-(5-deoxy-D-ribos-5-yl)-L-homocysteine homocysteine-lyase, EC 4.4.1.21
   S-Ribosylhomocysteine -> Homocysteine + 4-5-dihydroxy-2-3-pentanedione  (cytosol)

Fatty acid elongation
1. (3R)-3-Hydroxyacyl-CoA:NADP+ oxidoreductase, EC 1.1.1.36
   NADPH + H+ + 3-Oxoacyl-CoA -> NADP + (R)-3-Hydroxyacyl-CoA  (cytosol)

Ether lipid metabolism
1. Acetyl-CoA:1-alkyl-sn-glycero-3-phosphate 2-O-acetyltransferase, EC 2.3.1.51
   Acyl-CoA + 1-Alkyl-sn-glycero-3-phosphate -> CoA + 2-Acyl-1-alkyl-sn-glycero-3-phosphate  (cytosol)

Glycosphingolipid biosynthesis - ganglio series
1. N-Acetyl-D-galactosaminyl-(N-acetylneuraminyl)-D-galactosyl-D-, EC 3.2.1.52
   H2O + GM2 -> N-Acetyl-D-chondrosamine + GM3  (cytosol)

hydrogen oxidation III (anaerobic, NADP)
1. hydrogen:NADP+ oxidoreductase, EC 1.12.1.2
   NADP + H2 -> NADPH + H+  (cytosol)

UREA CYCLE
1. rxn07456, EC 6.3.5.5
   2 ATP + NH3 + H2CO3 -> 2 ADP + Phosphate + H+ + Carbamoylphosphate  (cytosol)

vancomycin resistance I
1. D-Ala-D-Ala dipeptidase, EC 3.4.13.22, 3.4.17.14
   H2O + Ala-Ala <-> 2 D-Alanine  (cytosol)

Biosynthesis of unsaturated fatty acids
1. rxn07573, EC 1.1.1.-
   NADPH + H+ + 3-Oxostearoyl-CoA -> NADP + 3-Hydroxystearoyl-CoA  (cytosol)

superpathway of cytosolic glycolysis (plants), pyruvate dehydrogenase and TCA cycle
1. 2-Oxogluterate dehydrogenase, EC 1.2.4.2, 1.8.1.4, 2.3.1.61
   NAD + CoA + 2-Oxoglutarate -> NADH + CO2 + Succinyl-CoA  (cytosol)

superpathway of fatty acid biosynthesis II (plant)
1. enoyl-[acyl-carrier-protein] reductase (NADH) (n-C16:0), EC 1.3.1.9
   NADH + H+ + (2E)-Hexadecenoyl-[acp] -> NAD + Palmitoyl-ACP  (cytosol)
2. fatty-acyl-ACP hydrolase, EC 3.1.2.14
   H2O + Palmitoyl-ACP -> H+ + Palmitate + ACP  (cytosol)

spermine and spermidine degradation I
1. Spermidine acetyltransferase, EC 2.3.1.57
   Acetyl-CoA + Spermidine -> CoA + H+ + N1-Acetylspermidine  (cytosol)

superpathway of phospholipid biosynthesis I (bacteria)
1. stearoyl-glycerol-3-phosphate O-acyltransferase, EC 2.3.1.15
   Glycerol-3-phosphate + strcoa -> CoA + 1-octadecanoyl-sn-glycerol 3-phosphate  (cytosol)

Fluorobenzoate degradation
1. Glutathione S-transferase, EC 2.5.1.18
   GSH + R-CN <-> H+ + HCN + R-S-Glutathione  (cytosol)

sulfide oxidation III (persulfide dioxygenase)
1. S-sulfanylglutathione:oxygen oxidoreductase, EC 1.13.11.18
   H2O + O2 + S-Sulfanylglutathione -> GSH + Sulfite  (cytosol)

ketogluconate metabolism
1. 2-dehydro-L-idonate:NADP+ 5-oxidoreductase, EC 1.1.1.274
   NADP + L-Sorbosonate <-> NADPH + H+ + 2,5-diketo-D-gluconate  (cytosol)

ATP biosynthesis
1. ATP synthase (four protons for one ATP) (periplasm), EC 3.6.3.14, 7.1.2.2
   ADP [cytosol] + Phosphate [cytosol] + 4 H+ [extracellularC] -> H2O [cytosol] + ATP [cytosol] + 3 H+ [cytosol]

L-leucine degradation I
1. 4-Methyl-2-oxopentanoate:NAD+ oxidoreductase, EC 1.2.1.25
   ADP + Phosphate + Isovaleryl-CoA -> ATP + CoA + Isovaleric acid  (cytosol)